Thiamine metabolism in an organism or community that the file does not name
Subsystem of M_xanthus_model_V3_hdca (BondonMickael/M_xanthus-E_coli-Predation), a genome-scale metabolic model of an organism or community that the file does not name. It holds 10 reactions and 9 genes.
The model file names no subsystems; reactions are grouped by the subsystem or pathway that their identifiers have in BiGG, VMH, KEGG or MetaCyc, so a group may be only a fragment of its pathway.

- Toxopyrimidine + ATP => 4-Amino-5-phosphomethyl-2-methylpyrimidine + ADP + H+ in the cytosol. ATP:4-amino-5-hydroxymethyl-2-methylpyrimidine 5-phosphotransferase (EC 2.7.1.49), encoded by MXAN_5085 and MXAN_2287.
- 4-Amino-5-phosphomethyl-2-methylpyrimidine + ATP + H+ => 4-Amino-2-methyl-5-diphosphomethylpyrimidine + ADP in the cytosol. ATP:4-amino-2-methyl-5-phosphomethylpyrimidine phosphotransferase (EC 2.7.4.7), encoded by (MXAN_5085 and MXAN_2287) or MXAN_2287.
- 4-Amino-2-methyl-5-diphosphomethylpyrimidine + 4-Methyl-5--2-phosphoethyl-thiazole => PPi + Thiamine phosphate in the cytosol. 2-methyl-4-amino-5-hydroxymethylpyrimidine-diphosphate:4-methyl-5-(2-phosphoethyl)-thiazole 2-methyl-4-aminopyridine-5-methenyltransferase [c] (EC 2.5.1.3), encoded by MXAN_5087.
- ATP + H+ + Thiamine phosphate <=> ADP + TPP in the cytosol. ATP:thiamin-phosphate phosphotransferase (EC 2.7.4.16), encoded by MXAN_6697.
- 2-(2-Carboxy-4-methylthiazol-5-yl)ethyl phosphate + 4-Amino-2-methyl-5-diphosphomethylpyrimidine + H+ => CO2 + PPi + Thiamine phosphate in the cytosol. thiamine-phosphate diphosphorylase [c] (EC 2.5.1.3), encoded by MXAN_5087.
- AIR + S-Adenosyl-L-methionine <=> 4-Amino-5-phosphomethyl-2-methylpyrimidine + CO + 5'-Deoxyadenosine + Formate + H+ + L-Methionine in the cytosol. thiC (gene name) [c] (EC 4.1.99.17), encoded by MXAN_4235.
- Glycine + O2 <=> H2O2 + Iminoglycine in the cytosol. glycine oxidase (EC 1.4.3.19), encoded by MXAN_4550 and MXAN_4231.
- Glycine + O2 <=> H2O2 + Iminoglycine in the cytosol. glycine oxidase (EC 1.4.3.19), encoded by MXAN_4550 and MXAN_4231.
- Glyceraldehyde3-phosphate + H+ + Pyruvate => CO2 + 1-deoxy-D-xylulose5-phosphate in the cytosol. 1-Deoxy-D-xylulose-5-phosphate pyruvate-lyase (carboxylating) (EC 2.2.1.7), encoded by MXAN_4643.
- 2-[(2R,5Z)-2-Carboxy-4-methylthiazol-5(2H)-ylidene]ethyl phosphate => 2-(2-Carboxy-4-methylthiazol-5-yl)ethyl phosphate in the cytosol. 2-(2-carboxy-4-methylthiazol-5-yl)ethyl phosphate isomerase (EC 5.3.99.10), encoded by MXAN_3267.

Genes: MXAN_5087, MXAN_5085, MXAN_2287, MXAN_4550, MXAN_4231, MXAN_4643, MXAN_6697, MXAN_3267, MXAN_4235